One subsystem of Path2Models BMID000000142287, a genome-scale metabolic model of Xanthomonas citri subsp. citri Aw12879: 15 reactions and 12 genes.
The model assigns no subsystems; reactions are grouped by the KEGG pathway of their KEGG reaction, so a group may be only a fragment of its pathway. Arrows are two-way because the pipeline did not curate directions.

- CoA + acetoacetyl-CoA(4-) <=> 2 acetyl-CoA(4-) in the intracellular. Acetyl-CoA:acetyl-CoA C-acetyltransferase (EC 2.3.1.16, 2.3.1.9), encoded by XCAW_00610 or XCAW_02998. KEGG R00238.
- H(+) + pyruvate + D-glyceraldehyde 3-phosphate <=> CO(2) + 1-deoxy-D-xylulose 5-phosphate(2-) in the intracellular. 1-Deoxy-D-xylulose-5-phosphate pyruvate-lyase (carboxylating) (EC 2.2.1.7), encoded by XCAW_02246. KEGG R05636.
- H(+) + NADPH + 1-deoxy-D-xylulose 5-phosphate(2-) <=> 2-C-methyl-D-erythritol 4-phosphate(2-) + NADP(+) in the intracellular. 1-Deoxy-D-xylulose-5-phosphate isomeroreductase (EC 1.1.1.267), encoded by XCAW_02929. KEGG R05688.
- H(+) + diphosphate(3-) + 4-CDP-2-C-methyl-D-erythritol(2-) <=> H(+) + 2-C-methyl-D-erythritol 4-phosphate(2-) + CTP(3-) in the intracellular. CTP: 2-C-Methyl-D-erythritol 4-phosphate cytidylyltransferase (EC 2.7.7.60), encoded by XCAW_02349. KEGG R05633.
- Dimethylallyl diphosphate + H2O + NADP(+) <=> H(+) + NADPH + 1-hydroxy-2-methyl-2-(E)-butenyl 4-diphosphate in the intracellular. dimethyallyl diphosphate:NADP+ oxidoreductase (EC 1.17.1.2), encoded by XCAW_03097. KEGG R07219.
- H(+) + 2-C-methyl-D-erythritol 2,4-cyclic diphosphate(2-) + 2 reduced ferredoxin <=> 2 oxidized ferredoxin + H2O + 1-hydroxy-2-methyl-2-(E)-butenyl 4-diphosphate in the intracellular. (E)-4-hydroxy-3-methylbut-2-en-1-yl-diphosphate:oxidized ferredoxin oxidoreductase (hydrating) (EC 1.17.7.1), encoded by XCAW_02606. KEGG R08689.
- Dimethylallyl diphosphate + H2O + NAD(+) <=> H(+) + NADH(2-) + 1-hydroxy-2-methyl-2-(E)-butenyl 4-diphosphate in the intracellular. R08210 (EC 1.17.1.2), encoded by XCAW_03097. KEGG R08210.
- H2O + NADP(+) + Isopentenyl diphosphate <=> H(+) + NADPH + 1-hydroxy-2-methyl-2-(E)-butenyl 4-diphosphate in the intracellular. isopentenyl-diphosphate:NAD(P)+ oxidoreductase (EC 1.17.1.2), encoded by XCAW_03097. KEGG R05884.
- H2O + NAD(+) + Isopentenyl diphosphate <=> H(+) + NADH(2-) + 1-hydroxy-2-methyl-2-(E)-butenyl 4-diphosphate in the intracellular. isopentenyl-diphosphate:NAD+ oxidoreductase (EC 1.17.1.2), encoded by XCAW_03097. KEGG R08209.
- H(+) + 4-CDP-2-C-methyl-D-erythritol 2-phosphate + ADP <=> 4-CDP-2-C-methyl-D-erythritol(2-) + ATP in the intracellular. ATP:4-(Cytidine 5'-diphospho)-2-C-methyl-D-erythritol 2-phosphotransferase (EC 2.7.1.148), encoded by XCAW_03634. KEGG R05634.
- 4-CDP-2-C-methyl-D-erythritol 2-phosphate <=> 2-C-methyl-D-erythritol 2,4-cyclic diphosphate(2-) + CMP in the intracellular. 2-Phospho-4-(cytidine 5'-diphospho)-2-C-methyl-D-erythritol CMP-lyase (cyclizing) (EC 4.6.1.12), encoded by XCAW_02348. KEGG R05637.
- Dimethylallyl diphosphate + Isopentenyl diphosphate <=> Geranyl diphosphate + diphosphate(3-) in the intracellular. GPPSYN-RXN (EC 2.5.1.1, 2.5.1.10, 2.5.1.29), encoded by XCAW_01411. KEGG R01658.
- Geranyl diphosphate + Isopentenyl diphosphate <=> diphosphate(3-) + Farnesyl diphosphate in the intracellular. Geranyl-diphosphate:isopentenyl-diphosphate geranyltrans-transferase (EC 2.5.1.1, 2.5.1.10, 2.5.1.29), encoded by XCAW_01411. KEGG R02003.
- Farnesyl diphosphate + 8 Isopentenyl diphosphate <=> 8 diphosphate(3-) + Undecaprenyl diphosphate in the intracellular. (2E,6E)-farnesyl-diphosphate:isopentenyl-diphosphate cistransferase (adding 8 isopentenyl units) (EC 2.5.1.31), encoded by XCAW_02927. KEGG R06447.
- Farnesyl diphosphate + 5 Isopentenyl diphosphate <=> 5 diphosphate(3-) + all-trans-Octaprenyl diphosphate in the intracellular. (2E,6E)-farnesyl-diphosphate:isopentenyl-diphosphate farnesyltranstransferase (adding 5 isopentenyl units) (EC 2.5.1.90), encoded by XCAW_03183. KEGG R09248.

Subsystem: Terpenoid backbone biosynthesis